747.973 (emmamglass/PATHGENN): Sulfur metabolism
Organism: Pasteurella multocida
7 reactions and 12 genes.
The model file names no subsystems; reactions are grouped by the subsystem or pathway that their identifiers have in BiGG, VMH, KEGG or MetaCyc, so a group may be only a fragment of its pathway.
The model names genes by KEGG entries, such as baci:B1NLA3E_19170. These are probably homologs, not this organism's own genes.

1. 3'-Phospho-5'-Adenylyl Sulfate 3'-Phosphohydrolase, EC 3.1.3.7
   H2O + 3-phosphoadenylylsulfate => Phosphate + APS  (cytosol)
   Genes: pdag:4362423_01731

2. dimethyl sulfide:menaquinone oxidoreductase, EC 1.8.5.3
   Methyl sulfide + H2O + mql7 <=> DMSO + Menaquinol  (cytosol)
   Genes: pdag:4362423_01643 or baci:B1NLA3E_19170 or pdag:4362423_01644 or aio:EXH44_05590 or vaf:D1115_21325 or pdag:4362423_01645

3. thiosulfate:cyanide sulfurtranserase, EC 2.8.1.1
   HCN + H2S2O3 <=> Thiocyanate + Sulfite + H+  (cytosol)
   Genes: fcl:A4G17_09445 or pdag:4362423_01795

4. Sulfite oxidase, EC 1.8.3.1
   H2O + O2 + Sulfite => H2O2 + Sulfate + H+  (cytosol)
   Genes: pter:C2L65_44215

5. alkanesulfonate, reduced-FMN:oxygen oxidoreductase, EC 1.14.14.5
   Alkanesulfonate + O2 + FMNH2 <=> RCHO + H2O + FMN + Sulfite  (cytosol)
   Genes: pam:PANA_1376

6. thiosulfate:6-decylubiquinone oxidoreductase, EC 1.8.5.2
   Decylubiquinone + 2 H2S2O3 <=> Decylubiquinol + Tetrathionate  (cytosol)
   Genes: nag:AArcMg_3529

7. L-Homocysteine Hydrogen-Sulfide-Lyase (Deaminating; 2-Oxobutanoate-Forming), EC 4.4.1.2
   H2O + Homocysteine => NH3 + H+ + 2-Oxobutyrate + H2S  (cytosol)